SRR9219957.asm1 (Gibbons-Lab/2021_microbiome_course_data): Sterol Biosynthesis
Organism: an organism or community that the file does not name
7 reactions and 4 genes.
The model file names no subsystems; reactions are grouped by the subsystem or pathway that their identifiers have in BiGG, VMH, KEGG or MetaCyc, so a group may be only a fragment of its pathway.

1. Hydroxymethylglutaryl CoA reductase (HMGCOAR), EC 1.1.1.34
   Coenzyme A + R Mevalonate + 2 Nicotinamide adenine dinucleotide phosphate <=> 2 H+ + Hydroxymethylglutaryl CoA + 2 Nicotinamide adenine dinucleotide phosphate - reduced  (cytosol)
   Genes: k141_22_118
   MetaNetX MNXR100659

2. Mevalonate kinase  atp (MEVK1), EC 2.7.1.36
   ATP + R Mevalonate => R 5 Phosphomevalonate + ADP + H+  (cytosol)
   Genes: k141_27_164
   Rhea 17065, 17066; KEGG R02245; MetaNetX MNXR101495

3. Phosphomevalonate kinase (PMEVK), EC 2.7.4.2
   R 5 Phosphomevalonate + ATP => R 5 Diphosphomevalonate + ADP  (cytosol)
   Genes: k141_27_162
   Rhea 16341, 16342; KEGG R03245; MetaNetX MNXR103043

4. Diphosphomevalonate decarboxylase (DPMVD), EC 4.1.1.33
   R 5 Diphosphomevalonate + ATP => ADP + CO2 + Isopentenyl diphosphate + Phosphate  (cytosol)
   Genes: k141_27_163
   Rhea 23732, 23733; KEGG R01121; MetaNetX MNXR97776

5. Mevalonate kinase  ctp (MEVK2), EC 2.7.1.36
   CTP + R Mevalonate => R 5 Phosphomevalonate + CDP + H+  (cytosol)
   Genes: k141_27_164
   MetaNetX MNXR101496

6. Mevalonate kinase  gtp (MEVK3), EC 2.7.1.36
   GTP + R Mevalonate => R 5 Phosphomevalonate + GDP + H+  (cytosol)
   Genes: k141_27_164
   MetaNetX MNXR101497

7. Mevalonate kinase  utp (MEVK4), EC 2.7.1.36
   R Mevalonate + UTP => R 5 Phosphomevalonate + H+ + UDP  (cytosol)
   Genes: k141_27_164
   MetaNetX MNXR101498